ecKmarx_batch (ecModels, model): Transport reactions (diffusion) (part 2 of 2)
Organism: an organism that the file does not name
336 reactions and 104 genes.

168. diffusion: D-galactose [e]<=>[c] (r_1586)
   D-galactose [extracellular] → D-galactose [cytoplasm]
   Genes: HGT1 [KLMA_10545] or HGT1 [KLMA_10546] or HGT1 [KLMA_10547] or HGT1 [KLMA_50032] or HXT14 [KLMA_80389] or HXT15 [KLMA_70003] or ITR2 [KLMA_80273] or KHT2 [KLMA_50360] or KHT2 [KLMA_50361] or KHT2 [KLMA_50362] or KLMA_20402 or KLMA_20580 or KLMA_70050 or LAC12 [KLMA_20830] or LAC12 [KLMA_30010] or LAC12 [KLMA_30728] or LAC12 [KLMA_80005] or PLT5 [KLMA_20638] or RAG1 [KLMA_50363] or RAG1 [KLMA_50364] or SNF3 [KLMA_60507] or STL1 [KLMA_30607] or STL1 [KLMA_60180] or ywtG [KLMA_70145] or ywtG [KLMA_80101]

169. diffusion: D-galactose [e]<=>[c] (reversible) (r_1586_REV)
   D-galactose [cytoplasm] → D-galactose [extracellular]
   Genes: HGT1 [KLMA_10545] or HGT1 [KLMA_10546] or HGT1 [KLMA_10547] or HGT1 [KLMA_50032] or HXT14 [KLMA_80389] or HXT15 [KLMA_70003] or ITR2 [KLMA_80273] or KHT2 [KLMA_50360] or KHT2 [KLMA_50361] or KHT2 [KLMA_50362] or KLMA_20402 or KLMA_20580 or KLMA_70050 or LAC12 [KLMA_20830] or LAC12 [KLMA_30010] or LAC12 [KLMA_30728] or LAC12 [KLMA_80005] or PLT5 [KLMA_20638] or RAG1 [KLMA_50363] or RAG1 [KLMA_50364] or SNF3 [KLMA_60507] or STL1 [KLMA_30607] or STL1 [KLMA_60180] or ywtG [KLMA_70145] or ywtG [KLMA_80101]

170. diffusion: D-glucose [e]<=>[c] (r_1588)
   D-glucose [extracellular] → D-glucose [cytoplasm]
   Genes: HGT1 [KLMA_10545] or HGT1 [KLMA_10546] or HGT1 [KLMA_10547] or HGT1 [KLMA_50032] or HXT14 [KLMA_80389] or HXT15 [KLMA_70003] or ITR2 [KLMA_80273] or KHT2 [KLMA_50360] or KHT2 [KLMA_50361] or KHT2 [KLMA_50362] or KLMA_20402 or KLMA_20580 or KLMA_70050 or LAC12 [KLMA_20830] or LAC12 [KLMA_30010] or LAC12 [KLMA_30728] or LAC12 [KLMA_80005] or PLT5 [KLMA_20638] or RAG1 [KLMA_50363] or RAG1 [KLMA_50364] or SNF3 [KLMA_60507] or STL1 [KLMA_30607] or STL1 [KLMA_60180] or TPO1 [KLMA_40096] or TPO3 [KLMA_20544] or ywtG [KLMA_70145] or ywtG [KLMA_80101]

171. diffusion: D-glucose [e]<=>[c] (reversible) (r_1588_REV)
   D-glucose [cytoplasm] → D-glucose [extracellular]
   Genes: HGT1 [KLMA_10545] or HGT1 [KLMA_10546] or HGT1 [KLMA_10547] or HGT1 [KLMA_50032] or HXT14 [KLMA_80389] or HXT15 [KLMA_70003] or ITR2 [KLMA_80273] or KHT2 [KLMA_50360] or KHT2 [KLMA_50361] or KHT2 [KLMA_50362] or KLMA_20402 or KLMA_20580 or KLMA_70050 or LAC12 [KLMA_20830] or LAC12 [KLMA_30010] or LAC12 [KLMA_30728] or LAC12 [KLMA_80005] or PLT5 [KLMA_20638] or RAG1 [KLMA_50363] or RAG1 [KLMA_50364] or SNF3 [KLMA_60507] or STL1 [KLMA_30607] or STL1 [KLMA_60180] or TPO1 [KLMA_40096] or TPO3 [KLMA_20544] or ywtG [KLMA_70145] or ywtG [KLMA_80101]

172. diffusion: D-mannose [e]<=>[c] (r_1589)
   D-mannose [extracellular] → D-mannose [cytoplasm]
   Genes: HGT1 [KLMA_10545] or HGT1 [KLMA_10546] or HGT1 [KLMA_10547] or HGT1 [KLMA_50032] or HXT14 [KLMA_80389] or HXT15 [KLMA_70003] or ITR2 [KLMA_80273] or KHT2 [KLMA_50360] or KHT2 [KLMA_50361] or KHT2 [KLMA_50362] or KLMA_20402 or KLMA_20580 or KLMA_70050 or LAC12 [KLMA_20830] or LAC12 [KLMA_30010] or LAC12 [KLMA_30728] or LAC12 [KLMA_80005] or PLT5 [KLMA_20638] or RAG1 [KLMA_50363] or RAG1 [KLMA_50364] or SNF3 [KLMA_60507] or STL1 [KLMA_30607] or STL1 [KLMA_60180] or ywtG [KLMA_70145] or ywtG [KLMA_80101]

173. diffusion: D-mannose [e]<=>[c] (reversible) (r_1589_REV)
   D-mannose [cytoplasm] → D-mannose [extracellular]
   Genes: HGT1 [KLMA_10545] or HGT1 [KLMA_10546] or HGT1 [KLMA_10547] or HGT1 [KLMA_50032] or HXT14 [KLMA_80389] or HXT15 [KLMA_70003] or ITR2 [KLMA_80273] or KHT2 [KLMA_50360] or KHT2 [KLMA_50361] or KHT2 [KLMA_50362] or KLMA_20402 or KLMA_20580 or KLMA_70050 or LAC12 [KLMA_20830] or LAC12 [KLMA_30010] or LAC12 [KLMA_30728] or LAC12 [KLMA_80005] or PLT5 [KLMA_20638] or RAG1 [KLMA_50363] or RAG1 [KLMA_50364] or SNF3 [KLMA_60507] or STL1 [KLMA_30607] or STL1 [KLMA_60180] or ywtG [KLMA_70145] or ywtG [KLMA_80101]

174. diffusion: D-xylose [e]<=>[c] (r_1590)
   D-xylose [extracellular] → D-xylose [cytoplasm]
   Genes: HGT1 [KLMA_10545] or HGT1 [KLMA_10546] or HGT1 [KLMA_10547] or HGT1 [KLMA_50032] or HXT14 [KLMA_80389] or HXT15 [KLMA_70003] or ITR2 [KLMA_80273] or KHT2 [KLMA_50360] or KHT2 [KLMA_50361] or KHT2 [KLMA_50362] or KLMA_20402 or KLMA_20580 or KLMA_70050 or LAC12 [KLMA_20830] or LAC12 [KLMA_30010] or LAC12 [KLMA_30728] or LAC12 [KLMA_80005] or PLT5 [KLMA_20638] or RAG1 [KLMA_50363] or RAG1 [KLMA_50364] or SNF3 [KLMA_60507] or STL1 [KLMA_30607] or STL1 [KLMA_60180] or ywtG [KLMA_70145] or ywtG [KLMA_80101]

175. diffusion: D-xylose [e]<=>[c] (reversible) (r_1590_REV)
   D-xylose [cytoplasm] → D-xylose [extracellular]
   Genes: HGT1 [KLMA_10545] or HGT1 [KLMA_10546] or HGT1 [KLMA_10547] or HGT1 [KLMA_50032] or HXT14 [KLMA_80389] or HXT15 [KLMA_70003] or ITR2 [KLMA_80273] or KHT2 [KLMA_50360] or KHT2 [KLMA_50361] or KHT2 [KLMA_50362] or KLMA_20402 or KLMA_20580 or KLMA_70050 or LAC12 [KLMA_20830] or LAC12 [KLMA_30010] or LAC12 [KLMA_30728] or LAC12 [KLMA_80005] or PLT5 [KLMA_20638] or RAG1 [KLMA_50363] or RAG1 [KLMA_50364] or SNF3 [KLMA_60507] or STL1 [KLMA_30607] or STL1 [KLMA_60180] or ywtG [KLMA_70145] or ywtG [KLMA_80101]

176. diffusion: decanoate [c]=>[e] (r_1591)
   decanoate [cytoplasm] → decanoate [extracellular]
   Genes: NCE102 [KLMA_50482] or NDC1 [KLMA_40569] or POM34 [KLMA_30224] or SNL1 [KLMA_50469]

177. diffusion: decanoate [c]=>[e] (reversible) (r_1591_REV)
   decanoate [extracellular] → decanoate [cytoplasm]
   Genes: NCE102 [KLMA_50482] or NDC1 [KLMA_40569] or POM34 [KLMA_30224] or SNL1 [KLMA_50469]

178. diffusion: decanoate [c]=>[m] (r_1593)
   decanoate [cytoplasm] → decanoate [mitochondrion]
   Genes: PEX3 [KLMA_60104]

179. diffusion: decanoate [m]<=>[c] (r_1594)
   decanoate [mitochondrion] → decanoate [cytoplasm]
   Genes: NCE102 [KLMA_50482]

180. diffusion: deoxycytidine [e]<=>[c] (r_1596)
   deoxycytidine [extracellular] → deoxycytidine [cytoplasm]
   Genes: FUN26 [KLMA_30234]

181. diffusion: deoxycytidine [e]<=>[c] (reversible) (r_1596_REV)
   deoxycytidine [cytoplasm] → deoxycytidine [extracellular]
   Genes: FUN26 [KLMA_30234]

182. diffusion: dihydroxyacetone phosphate [c]<=>[m] (r_1597)
   dihydroxyacetone phosphate [cytoplasm] → dihydroxyacetone phosphate [mitochondrion]

183. diffusion: dihydroxyacetone phosphate [c]<=>[m] (reversible) (r_1597_REV)
   dihydroxyacetone phosphate [mitochondrion] → dihydroxyacetone phosphate [cytoplasm]

184. diffusion: episterol[c]<=>[r] (r_1598)
   episterol [cytoplasm] → episterol [endoplasmic Reticulum]

185. diffusion: episterol[c]<=>[r] (reversible) (r_1598_REV)
   episterol [endoplasmic Reticulum] → episterol [cytoplasm]

186. diffusion: ergosta-5,7,22,24(28)-tetraen-3beta-ol[c]<=>[r] (r_1599)
   ergosta-5,7,22,24(28)-tetraen-3beta-ol [cytoplasm] → ergosta-5,7,22,24(28)-tetraen-3beta-ol [endoplasmic Reticulum]

187. diffusion: ergosta-5,7,22,24(28)-tetraen-3beta-ol[c]<=>[r] (reversible) (r_1599_REV)
   ergosta-5,7,22,24(28)-tetraen-3beta-ol [endoplasmic Reticulum] → ergosta-5,7,22,24(28)-tetraen-3beta-ol [cytoplasm]

188. diffusion: ergosterol [c]<=>[r] (r_1600)
   ergosterol [cytoplasm] → ergosterol [endoplasmic Reticulum]

189. diffusion: ergosterol [c]<=>[r] (reversible) (r_1600_REV)
   ergosterol [endoplasmic Reticulum] → ergosterol [cytoplasm]

190. diffusion: ergosterol [e]<=>[c] (reversible) (r_1601_REV)
   ergosterol [cytoplasm] → ergosterol [extracellular]
   Genes: ARV1 [KLMA_50573]

191. diffusion: ergosterol [e]<=>[c] (r_1601)
   ergosterol [extracellular] → ergosterol [cytoplasm]
   Genes: ARV1 [KLMA_50573]

192. diffusion: erythro-4-hydroxy-L-glutamic acid [m]<=>[c] (r_1602)
   erythro-4-hydroxy-L-glutamic acid [mitochondrion] → erythro-4-hydroxy-L-glutamic acid [cytoplasm]
   Genes: KLMA_60040

193. diffusion: erythro-4-hydroxy-L-glutamic acid [m]<=>[c] (reversible) (r_1602_REV)
   erythro-4-hydroxy-L-glutamic acid [cytoplasm] → erythro-4-hydroxy-L-glutamic acid [mitochondrion]
   Genes: KLMA_60040

194. diffusion: ethanol[c]<=>[m] (r_1604)
   ethanol [cytoplasm] → ethanol [mitochondrion]

195. diffusion: ethanol[c]<=>[m] (reversible) (r_1604_REV)
   ethanol [mitochondrion] → ethanol [cytoplasm]

196. diffusion: fecosterol [c]<=>[r] (r_1606)
   fecosterol [cytoplasm] → fecosterol [endoplasmic Reticulum]

197. diffusion: fecosterol [c]<=>[r] (reversible) (r_1606_REV)
   fecosterol [endoplasmic Reticulum] → fecosterol [cytoplasm]

198. diffusion: formate [c]<=>[m] (r_1607)
   formate [cytoplasm] → formate [mitochondrion]
   Genes: KLMA_60040

199. diffusion: formate [m]=>[c] (r_1609)
   formate [mitochondrion] → formate [cytoplasm]
   Genes: QCR9 [KLMA_30208]

200. diffusion: formate [e]<=>[c] (reversible) (r_1608_REV)
   formate [cytoplasm] → formate [extracellular]
   Genes: GRP78 [KLMA_20691] or KLMA_60040 or KLMA_60323 or MCH1 [KLMA_20423] or SSA2 [KLMA_20459] or SSA3 [KLMA_80367] or SSB [KLMA_50592] or SSC1 [KLMA_10712] or SSQ1 [KLMA_50274]

201. diffusion: formate [e]<=>[c] (r_1608)
   formate [extracellular] → formate [cytoplasm]
   Genes: GRP78 [KLMA_20691] or KLMA_60040 or KLMA_60323 or MCH1 [KLMA_20423] or SSA2 [KLMA_20459] or SSA3 [KLMA_80367] or SSB [KLMA_50592] or SSC1 [KLMA_10712] or SSQ1 [KLMA_50274]

202. diffusion: fumarate [e]<=>[c] (r_1610)
   fumarate [cytoplasm] → fumarate [extracellular]
   Genes: GRP78 [KLMA_20691] or KLMA_60040 or SSA2 [KLMA_20459] or SSA3 [KLMA_80367] or SSB [KLMA_50592] or SSC1 [KLMA_10712] or SSQ1 [KLMA_50274]

203. diffusion: fumarate [e]<=>[c] (reversible) (r_1610_REV)
   fumarate [extracellular] → fumarate [cytoplasm]
   Genes: GRP78 [KLMA_20691] or KLMA_60040 or SSA2 [KLMA_20459] or SSA3 [KLMA_80367] or SSB [KLMA_50592] or SSC1 [KLMA_10712] or SSQ1 [KLMA_50274]

204. diffusion: G00006 [c]<=>[r] (r_1611)
   G00006 [cytoplasm] → G00006 [endoplasmic Reticulum]

205. diffusion: G00006 [c]<=>[r] (reversible) (r_1611_REV)
   G00006 [endoplasmic Reticulum] → G00006 [cytoplasm]

206. diffusion: G00009 [c]<=>[r] (r_1612)
   G00009 [cytoplasm] → G00009 [endoplasmic Reticulum]

207. diffusion: G00009 [c]<=>[r] (reversible) (r_1612_REV)
   G00009 [endoplasmic Reticulum] → G00009 [cytoplasm]

208. diffusion: G10617 [c]<=>[r] (r_1613)
   G10617 [cytoplasm] → G10617 [endoplasmic Reticulum]

209. diffusion: G10617 [c]<=>[r] (reversible) (r_1613_REV)
   G10617 [endoplasmic Reticulum] → G10617 [cytoplasm]

210. diffusion: glycerol [e]<=>[c] (r_1616)
   glycerol [extracellular] → glycerol [cytoplasm]
   Genes: FPS1 [KLMA_80411]

211. diffusion: glycerol [e]<=>[c] (reversible) (r_1616_REV)
   glycerol [cytoplasm] → glycerol [extracellular]
   Genes: FPS1 [KLMA_80411]

212. diffusion: glycolaldehyde [e]<=>[c] (r_1617)
   glycolaldehyde [extracellular] → glycolaldehyde [cytoplasm]

213. diffusion: glycolaldehyde [e]<=>[c] (reversible) (r_1617_REV)
   glycolaldehyde [cytoplasm] → glycolaldehyde [extracellular]

214. diffusion: glyoxylate[c]<=>[e] (r_1618)
   glyoxylate [cytoplasm] → glyoxylate [extracellular]

215. diffusion: glyoxylate[c]<=>[e] (reversible) (r_1618_REV)
   glyoxylate [extracellular] → glyoxylate [cytoplasm]

216. diffusion: guanosine [e]<=>[c] (r_1621)
   guanosine [extracellular] → guanosine [cytoplasm]
   Genes: FUN26 [KLMA_30234]

217. diffusion: guanosine [e]<=>[c] (reversible) (r_1621_REV)
   guanosine [cytoplasm] → guanosine [extracellular]
   Genes: FUN26 [KLMA_30234]

218. diffusion: homoisocitrate [m]<=>[c] (r_1628)
   homoisocitrate [mitochondrion] → homoisocitrate [cytoplasm]
   Genes: KLMA_60040

219. diffusion: homoisocitrate [m]<=>[c] (reversible) (r_1628_REV)
   homoisocitrate [cytoplasm] → homoisocitrate [mitochondrion]
   Genes: KLMA_60040

220. diffusion: inosine [e]<=>[c] (r_1630)
   inosine [extracellular] → inosine [cytoplasm]
   Genes: FUN26 [KLMA_30234]

221. diffusion: inosine [e]<=>[c] (reversible) (r_1630_REV)
   inosine [cytoplasm] → inosine [extracellular]
   Genes: FUN26 [KLMA_30234]

222. diffusion: iron [e]<=>[c] (r_1631)
   iron [extracellular] → iron [cytoplasm]
   Genes: CCC1 [KLMA_20129] or FET3 [KLMA_60187] or FET4 [KLMA_50625] or FET5 [KLMA_70045] or FTH1 [KLMA_40361] or FTR1 [KLMA_30617] or GRP78 [KLMA_20691] or SSA2 [KLMA_20459] or SSA3 [KLMA_80367] or SSB [KLMA_50592] or SSC1 [KLMA_10712] or SSQ1 [KLMA_50274]

223. diffusion: iron [e]<=>[c] (reversible) (r_1631_REV)
   iron [cytoplasm] → iron [extracellular]
   Genes: CCC1 [KLMA_20129] or FET3 [KLMA_60187] or FET4 [KLMA_50625] or FET5 [KLMA_70045] or FTH1 [KLMA_40361] or FTR1 [KLMA_30617] or GRP78 [KLMA_20691] or SSA2 [KLMA_20459] or SSA3 [KLMA_80367] or SSB [KLMA_50592] or SSC1 [KLMA_10712] or SSQ1 [KLMA_50274]

224. diffusion: isoamyl acetate[c]<=>[e] (r_1632)
   isoamyl acetate [cytoplasm] → isoamyl acetate [extracellular]

225. diffusion: isoamyl acetate[c]<=>[e] (reversible) (r_1632_REV)
   isoamyl acetate [extracellular] → isoamyl acetate [cytoplasm]

226. diffusion: isoamylol [c]<=>[e] (r_1633)
   isoamylol [cytoplasm] → isoamylol [extracellular]

227. diffusion: isoamylol [c]<=>[e] (reversible) (r_1633_REV)
   isoamylol [extracellular] → isoamylol [cytoplasm]

228. diffusion: isoamylol[c]<=>[m] (r_1634)
   isoamylol [cytoplasm] → isoamylol [mitochondrion]

229. diffusion: isoamylol[c]<=>[m] (reversible) (r_1634_REV)
   isoamylol [mitochondrion] → isoamylol [cytoplasm]

230. diffusion: isobutanol[c]<=>[e] (r_1635)
   isobutanol [cytoplasm] → isobutanol [extracellular]

231. diffusion: isobutanol[c]<=>[e] (reversible) (r_1635_REV)
   isobutanol [extracellular] → isobutanol [cytoplasm]

232. diffusion: isobutanol[c]<=>[m] (r_1636)
   isobutanol [cytoplasm] → isobutanol [mitochondrion]

233. diffusion: isobutanol[c]<=>[m] (reversible) (r_1636_REV)
   isobutanol [mitochondrion] → isobutanol [cytoplasm]

234. diffusion: isobutyraldehyde [c]<=>[e] (r_1638)
   isobutyraldehyde [cytoplasm] → isobutyraldehyde [extracellular]

235. diffusion: isobutyraldehyde [c]<=>[e] (reversible) (r_1638_REV)
   isobutyraldehyde [extracellular] → isobutyraldehyde [cytoplasm]

236. diffusion: isocitrate [e]<=>[c] (r_1639)
   isocitrate [cytoplasm] → isocitrate [extracellular]
   Genes: GRP78 [KLMA_20691] or KLMA_60040 or SSA2 [KLMA_20459] or SSA3 [KLMA_80367] or SSB [KLMA_50592] or SSC1 [KLMA_10712] or SSQ1 [KLMA_50274]

237. diffusion: isocitrate [e]<=>[c] (reversible) (r_1639_REV)
   isocitrate [extracellular] → isocitrate [cytoplasm]
   Genes: GRP78 [KLMA_20691] or KLMA_60040 or SSA2 [KLMA_20459] or SSA3 [KLMA_80367] or SSB [KLMA_50592] or SSC1 [KLMA_10712] or SSQ1 [KLMA_50274]

238. diffusion: isocitrate [m]<=>[c] (reversible) (r_1640_REV)
   isocitrate [cytoplasm] → isocitrate [mitochondrion]
   Genes: KLMA_60040

239. diffusion: isocitrate [m]<=>[c] (r_1640)
   isocitrate [mitochondrion] → isocitrate [cytoplasm]
   Genes: KLMA_60040

240. diffusion: L-arabinitol[e]<=>[c] (r_1642)
   L-arabinitol [extracellular] → L-arabinitol [cytoplasm]

241. diffusion: L-arabinitol[e]<=>[c] (reversible) (r_1642_REV)
   L-arabinitol [cytoplasm] → L-arabinitol [extracellular]

242. diffusion: L-arginine [e]<=>[c] (r_1643)
   L-arginine [extracellular] → L-arginine [cytoplasm]
   Genes: ARN1 [KLMA_10519] or ARN2 [KLMA_10008] or ARN2 [KLMA_10010] or ARN2 [KLMA_40087] or BTN1 [KLMA_50065] or GEX1 [KLMA_40627] or KLMA_30001 or KLMA_50001 or KLMA_60558 or KLMA_70001 or SIT1 [KLMA_30276] or VBA1 [KLMA_20151] or fnx1 [KLMA_40084] or fnx1 [KLMA_50139]

243. diffusion: L-arginine [e]<=>[c] (reversible) (r_1643_REV)
   L-arginine [cytoplasm] → L-arginine [extracellular]
   Genes: ARN1 [KLMA_10519] or ARN2 [KLMA_10008] or ARN2 [KLMA_10010] or ARN2 [KLMA_40087] or BTN1 [KLMA_50065] or GEX1 [KLMA_40627] or KLMA_30001 or KLMA_50001 or KLMA_60558 or KLMA_70001 or SIT1 [KLMA_30276] or VBA1 [KLMA_20151] or fnx1 [KLMA_40084] or fnx1 [KLMA_50139]

244. diffusion: L-asparagine [e]<=>[c] (r_1644)
   L-asparagine [extracellular] → L-asparagine [cytoplasm]
   Genes: ARN1 [KLMA_10519] or ARN2 [KLMA_10008] or ARN2 [KLMA_10010] or ARN2 [KLMA_40087] or GEX1 [KLMA_40627] or KLMA_30001 or KLMA_50001 or KLMA_60558 or KLMA_70001 or SIT1 [KLMA_30276] or VBA1 [KLMA_20151] or fnx1 [KLMA_40084] or fnx1 [KLMA_50139]

245. diffusion: L-asparagine [e]<=>[c] (reversible) (r_1644_REV)
   L-asparagine [cytoplasm] → L-asparagine [extracellular]
   Genes: ARN1 [KLMA_10519] or ARN2 [KLMA_10008] or ARN2 [KLMA_10010] or ARN2 [KLMA_40087] or GEX1 [KLMA_40627] or KLMA_30001 or KLMA_50001 or KLMA_60558 or KLMA_70001 or SIT1 [KLMA_30276] or VBA1 [KLMA_20151] or fnx1 [KLMA_40084] or fnx1 [KLMA_50139]

246. diffusion: L-aspartate [c]=>[e] (r_1645)
   L-aspartate [cytoplasm] → L-aspartate [extracellular]
   Genes: NYV1 [KLMA_40152] or PEP12 [KLMA_10689] or SNC2 [KLMA_50112] or SSO1 [KLMA_70218] or TLG2 [KLMA_10527] or VAM3 [KLMA_80235]

247. diffusion: L-aspartate [e]<=>[c] (reversible) (r_1646_REV)
   L-aspartate [extracellular] → L-aspartate [cytoplasm]
   Genes: GRP78 [KLMA_20691] or KLMA_60040 or SSA2 [KLMA_20459] or SSA3 [KLMA_80367] or SSB [KLMA_50592] or SSC1 [KLMA_10712] or SSQ1 [KLMA_50274]

248. diffusion: L-aspartate [m]<=>[c] (reversible) (r_1647_REV)
   L-aspartate [cytoplasm] → L-aspartate [mitochondrion]
   Genes: KLMA_60040

249. diffusion: L-aspartate [m]<=>[c] (r_1647)
   L-aspartate [mitochondrion] → L-aspartate [cytoplasm]
   Genes: KLMA_60040

250. diffusion: L-aspartate 4-semialdehyde [m]<=>[c] (r_1649)
   L-aspartate 4-semialdehyde [mitochondrion] → L-aspartate 4-semialdehyde [cytoplasm]
   Genes: KLMA_60040

251. diffusion: L-aspartate 4-semialdehyde [m]<=>[c] (reversible) (r_1649_REV)
   L-aspartate 4-semialdehyde [cytoplasm] → L-aspartate 4-semialdehyde [mitochondrion]
   Genes: KLMA_60040

252. diffusion: L-glucitol[e]<=>[c] (r_1651)
   L-glucitol [extracellular] → L-glucitol [cytoplasm]

253. diffusion: L-glucitol[e]<=>[c] (reversible) (r_1651_REV)
   L-glucitol [cytoplasm] → L-glucitol [extracellular]

254. diffusion: L-glutamate [c]=>[e] (r_1652)
   L-glutamate [cytoplasm] → L-glutamate [extracellular]
   Genes: NYV1 [KLMA_40152] or PEP12 [KLMA_10689] or SNC2 [KLMA_50112] or SSO1 [KLMA_70218] or TLG2 [KLMA_10527] or VAM3 [KLMA_80235]

255. diffusion: L-glutamate [e]<=>[c] (reversible) (r_1653_REV)
   L-glutamate [extracellular] → L-glutamate [cytoplasm]
   Genes: GRP78 [KLMA_20691] or KLMA_60040 or SSA2 [KLMA_20459] or SSA3 [KLMA_80367] or SSB [KLMA_50592] or SSC1 [KLMA_10712] or SSQ1 [KLMA_50274]

256. diffusion: L-glutamate [m]<=>[c] (reversible) (r_1654_REV)
   L-glutamate [cytoplasm] → L-glutamate [mitochondrion]
   Genes: KLMA_60040

257. diffusion: L-glutamate [m]<=>[c] (r_1654)
   L-glutamate [mitochondrion] → L-glutamate [cytoplasm]
   Genes: KLMA_60040

258. diffusion: L-glycine [c]=>[e] (r_1656)
   L-glycine [cytoplasm] → L-glycine [extracellular]
   Genes: NYV1 [KLMA_40152] or PEP12 [KLMA_10689] or SNC2 [KLMA_50112] or SSO1 [KLMA_70218] or TLG2 [KLMA_10527] or VAM3 [KLMA_80235]

259. diffusion: L-glycine [m]<=>[c] (r_1657)
   L-glycine [mitochondrion] → L-glycine [cytoplasm]

260. diffusion: L-glycine [m]<=>[c] (reversible) (r_1657_REV)
   L-glycine [cytoplasm] → L-glycine [mitochondrion]

261. diffusion: L-histidine [e]<=>[c] (r_1658)
   L-histidine [extracellular] → L-histidine [cytoplasm]
   Genes: ARN1 [KLMA_10519] or ARN2 [KLMA_10008] or ARN2 [KLMA_10010] or ARN2 [KLMA_40087] or GEX1 [KLMA_40627] or KLMA_30001 or KLMA_50001 or KLMA_60558 or KLMA_70001 or SIT1 [KLMA_30276] or VBA1 [KLMA_20151] or fnx1 [KLMA_40084] or fnx1 [KLMA_50139]

262. diffusion: L-histidine [e]<=>[c] (reversible) (r_1658_REV)
   L-histidine [cytoplasm] → L-histidine [extracellular]
   Genes: ARN1 [KLMA_10519] or ARN2 [KLMA_10008] or ARN2 [KLMA_10010] or ARN2 [KLMA_40087] or GEX1 [KLMA_40627] or KLMA_30001 or KLMA_50001 or KLMA_60558 or KLMA_70001 or SIT1 [KLMA_30276] or VBA1 [KLMA_20151] or fnx1 [KLMA_40084] or fnx1 [KLMA_50139]

263. diffusion: L-isoleucine [e]<=>[c] (r_1659)
   L-isoleucine [extracellular] → L-isoleucine [cytoplasm]
   Genes: FMP42 [KLMA_10311]

264. diffusion: L-isoleucine [e]<=>[c] (reversible) (r_1659_REV)
   L-isoleucine [cytoplasm] → L-isoleucine [extracellular]
   Genes: FMP42 [KLMA_10311]

265. diffusion: L-leucine [e]<=>[c] (r_1660)
   L-leucine [cytoplasm] → L-leucine [extracellular]
   Genes: ATG22 [KLMA_10053]

266. diffusion: L-leucine [e]<=>[c] (reversible) (r_1660_REV)
   L-leucine [extracellular] → L-leucine [cytoplasm]
   Genes: ATG22 [KLMA_10053]

267. diffusion: L-lysine [e]<=>[c] (r_1661)
   L-lysine [extracellular] → L-lysine [cytoplasm]
   Genes: ARN1 [KLMA_10519] or ARN2 [KLMA_10008] or ARN2 [KLMA_10010] or ARN2 [KLMA_40087] or GEX1 [KLMA_40627] or KLMA_30001 or KLMA_50001 or KLMA_60558 or KLMA_70001 or SIT1 [KLMA_30276] or VBA1 [KLMA_20151] or fnx1 [KLMA_40084] or fnx1 [KLMA_50139]

268. diffusion: L-lysine [e]<=>[c] (reversible) (r_1661_REV)
   L-lysine [cytoplasm] → L-lysine [extracellular]
   Genes: ARN1 [KLMA_10519] or ARN2 [KLMA_10008] or ARN2 [KLMA_10010] or ARN2 [KLMA_40087] or GEX1 [KLMA_40627] or KLMA_30001 or KLMA_50001 or KLMA_60558 or KLMA_70001 or SIT1 [KLMA_30276] or VBA1 [KLMA_20151] or fnx1 [KLMA_40084] or fnx1 [KLMA_50139]

269. diffusion: L-phenylalanine [e]<=>[c] (r_1663)
   L-phenylalanine [extracellular] → L-phenylalanine [cytoplasm]
   Genes: FMP42 [KLMA_10311]

270. diffusion: L-phenylalanine [e]<=>[c] (reversible) (r_1663_REV)
   L-phenylalanine [cytoplasm] → L-phenylalanine [extracellular]
   Genes: FMP42 [KLMA_10311]

271. diffusion: L-serine [m]<=>[c] (r_1664)
   L-serine [mitochondrion] → L-serine [cytoplasm]

272. diffusion: L-serine [m]<=>[c] (reversible) (r_1664_REV)
   L-serine [cytoplasm] → L-serine [mitochondrion]

273. diffusion: L-sorbose[e]<=>[c] (r_1665)
   L-sorbose [extracellular] → L-sorbose [cytoplasm]

274. diffusion: L-sorbose[e]<=>[c] (reversible) (r_1665_REV)
   L-sorbose [cytoplasm] → L-sorbose [extracellular]

275. diffusion: L-tyrosine [e]<=>[c] (r_1666)
   L-tyrosine [extracellular] → L-tyrosine [cytoplasm]
   Genes: ARN1 [KLMA_10519] or ARN2 [KLMA_10008] or ARN2 [KLMA_10010] or ARN2 [KLMA_40087] or GEX1 [KLMA_40627] or KLMA_30001 or KLMA_50001 or KLMA_60558 or KLMA_70001 or SIT1 [KLMA_30276] or VBA1 [KLMA_20151] or fnx1 [KLMA_40084] or fnx1 [KLMA_50139]

276. diffusion: L-tyrosine [e]<=>[c] (reversible) (r_1666_REV)
   L-tyrosine [cytoplasm] → L-tyrosine [extracellular]
   Genes: ARN1 [KLMA_10519] or ARN2 [KLMA_10008] or ARN2 [KLMA_10010] or ARN2 [KLMA_40087] or GEX1 [KLMA_40627] or KLMA_30001 or KLMA_50001 or KLMA_60558 or KLMA_70001 or SIT1 [KLMA_30276] or VBA1 [KLMA_20151] or fnx1 [KLMA_40084] or fnx1 [KLMA_50139]

277. diffusion: L-valine [e]<=>[c] (r_1667)
   L-valine [extracellular] → L-valine [cytoplasm]
   Genes: FMP42 [KLMA_10311]

278. diffusion: L-valine [e]<=>[c] (reversible) (r_1667_REV)
   L-valine [cytoplasm] → L-valine [extracellular]
   Genes: FMP42 [KLMA_10311]

279. diffusion: laurate [e]<=>[c] (r_1668)
   laurate [extracellular] → laurate [cytoplasm]
   Genes: GRP78 [KLMA_20691] or KLMA_60040 or MCH1 [KLMA_20423] or SSA2 [KLMA_20459] or SSA3 [KLMA_80367] or SSB [KLMA_50592] or SSC1 [KLMA_10712] or SSQ1 [KLMA_50274]

280. diffusion: laurate [e]<=>[c] (reversible) (r_1668_REV)
   laurate [cytoplasm] → laurate [extracellular]
   Genes: GRP78 [KLMA_20691] or KLMA_60040 or MCH1 [KLMA_20423] or SSA2 [KLMA_20459] or SSA3 [KLMA_80367] or SSB [KLMA_50592] or SSC1 [KLMA_10712] or SSQ1 [KLMA_50274]

281. diffusion: linoleate [c]<=>[m] (r_1669)
   linoleate [cytoplasm] → linoleate [mitochondrion]
   Genes: KLMA_60040

282. diffusion: linoleate [m]=>[c] (r_1670)
   linoleate [mitochondrion] → linoleate [cytoplasm]
   Genes: QCR9 [KLMA_30208]

283. diffusion: myo-inositol [e]<=>[c] (r_1671)
   myo-inositol [extracellular] → myo-inositol [cytoplasm]
   Genes: LAC12 [KLMA_20830] or LAC12 [KLMA_30010] or LAC12 [KLMA_30728] or LAC12 [KLMA_80005]

284. diffusion: myo-inositol [e]<=>[c] (reversible) (r_1671_REV)
   myo-inositol [cytoplasm] → myo-inositol [extracellular]
   Genes: LAC12 [KLMA_20830] or LAC12 [KLMA_30010] or LAC12 [KLMA_30728] or LAC12 [KLMA_80005]

285. diffusion: myristate [c]=>[m] (r_1672)
   myristate [cytoplasm] → myristate [mitochondrion]
   Genes: PEX3 [KLMA_60104]

286. diffusion: myristate [m]<=>[c] (r_1674)
   myristate [mitochondrion] → myristate [cytoplasm]
   Genes: NCE102 [KLMA_50482]

287. diffusion: myristate [e]<=>[c] (r_1673)
   myristate [cytoplasm] → myristate [extracellular]
   Genes: GRP78 [KLMA_20691] or SSA2 [KLMA_20459] or SSA3 [KLMA_80367] or SSB [KLMA_50592] or SSC1 [KLMA_10712] or SSQ1 [KLMA_50274]

288. diffusion: myristate [e]<=>[c] (reversible) (r_1673_REV)
   myristate [extracellular] → myristate [cytoplasm]
   Genes: GRP78 [KLMA_20691] or SSA2 [KLMA_20459] or SSA3 [KLMA_80367] or SSB [KLMA_50592] or SSC1 [KLMA_10712] or SSQ1 [KLMA_50274]

289. diffusion: NADP(+) [c]<=>[r] (r_1676)
   NADP(+) [cytoplasm] → NADP(+) [endoplasmic Reticulum]

290. diffusion: NADP(+) [c]<=>[r] (reversible) (r_1676_REV)
   NADP(+) [endoplasmic Reticulum] → NADP(+) [cytoplasm]

291. diffusion: octanoate [c]=>[m] (r_1682)
   octanoate [cytoplasm] → octanoate [mitochondrion]
   Genes: PEX3 [KLMA_60104]

292. diffusion: octanoate [m]<=>[c] (r_1683)
   octanoate [mitochondrion] → octanoate [cytoplasm]
   Genes: NCE102 [KLMA_50482]

293. diffusion: octanoate[e]<=>[c] (reversible) (r_1685_REV)
   octanoate [cytoplasm] → octanoate [extracellular]

294. diffusion: octanoate[e]<=>[c] (r_1685)
   octanoate [extracellular] → octanoate [cytoplasm]

295. diffusion: oleate [m]<=>[c] (r_1686)
   oleate [mitochondrion] → oleate [cytoplasm]
   Genes: NCE102 [KLMA_50482]

296. diffusion: oleate [m]<=>[c] (reversible) (r_1686_REV)
   oleate [cytoplasm] → oleate [mitochondrion]
   Genes: NCE102 [KLMA_50482]

297. diffusion: oxaloacetate [e]<=>[c] (r_1687)
   oxaloacetate [cytoplasm] → oxaloacetate [extracellular]
   Genes: GRP78 [KLMA_20691] or KLMA_60040 or SSA2 [KLMA_20459] or SSA3 [KLMA_80367] or SSB [KLMA_50592] or SSC1 [KLMA_10712] or SSQ1 [KLMA_50274]

298. diffusion: oxaloacetate [e]<=>[c] (reversible) (r_1687_REV)
   oxaloacetate [extracellular] → oxaloacetate [cytoplasm]
   Genes: GRP78 [KLMA_20691] or KLMA_60040 or SSA2 [KLMA_20459] or SSA3 [KLMA_80367] or SSB [KLMA_50592] or SSC1 [KLMA_10712] or SSQ1 [KLMA_50274]

299. diffusion: palmitate [c]=>[m] (r_1690)
   palmitate [cytoplasm] → palmitate [mitochondrion]
   Genes: PEX3 [KLMA_60104]

300. diffusion: palmitate [m]<=>[c] (r_1691)
   palmitate [mitochondrion] → palmitate [cytoplasm]
   Genes: NCE102 [KLMA_50482]

301. diffusion: palmitoleate [m]<=>[c] (r_1693)
   palmitoleate [mitochondrion] → palmitoleate [cytoplasm]
   Genes: NCE102 [KLMA_50482]

302. diffusion: palmitoleate [m]<=>[c] (reversible) (r_1693_REV)
   palmitoleate [cytoplasm] → palmitoleate [mitochondrion]
   Genes: NCE102 [KLMA_50482]

303. diffusion: phenylacetaldehyde[c]<=>[e] (r_1694)
   phenylacetaldehyde [cytoplasm] → phenylacetaldehyde [extracellular]

304. diffusion: phenylacetaldehyde[c]<=>[e] (reversible) (r_1694_REV)
   phenylacetaldehyde [extracellular] → phenylacetaldehyde [cytoplasm]

305. diffusion: phosphatidate [m]<=>[c] (r_1697)
   phosphatidate [mitochondrion] → phosphatidate [cytoplasm]

306. diffusion: phosphatidate [m]<=>[c] (reversible) (r_1697_REV)
   phosphatidate [cytoplasm] → phosphatidate [mitochondrion]

307. diffusion: phosphatidyl-L-serine [c]<=>[m] (r_1698)
   phosphatidyl-L-serine [cytoplasm] → phosphatidyl-L-serine [mitochondrion]

308. diffusion: phosphatidyl-L-serine [c]<=>[m] (reversible) (r_1698_REV)
   phosphatidyl-L-serine [mitochondrion] → phosphatidyl-L-serine [cytoplasm]

309. diffusion: phosphatidylethanolamine [m]<=>[c] (r_1699)
   phosphatidylethanolamine [mitochondrion] → phosphatidylethanolamine [cytoplasm]

310. diffusion: phosphatidylethanolamine [m]<=>[c] (reversible) (r_1699_REV)
   phosphatidylethanolamine [cytoplasm] → phosphatidylethanolamine [mitochondrion]

311. diffusion: phosphoenolpyruvate [e]<=>[c] (r_1700)
   phosphoenolpyruvate [extracellular] → phosphoenolpyruvate [cytoplasm]
   Genes: GRP78 [KLMA_20691] or KLMA_60040 or MCH1 [KLMA_20423] or SSA2 [KLMA_20459] or SSA3 [KLMA_80367] or SSB [KLMA_50592] or SSC1 [KLMA_10712] or SSQ1 [KLMA_50274]

312. diffusion: phosphoenolpyruvate [e]<=>[c] (reversible) (r_1700_REV)
   phosphoenolpyruvate [cytoplasm] → phosphoenolpyruvate [extracellular]
   Genes: GRP78 [KLMA_20691] or KLMA_60040 or MCH1 [KLMA_20423] or SSA2 [KLMA_20459] or SSA3 [KLMA_80367] or SSB [KLMA_50592] or SSC1 [KLMA_10712] or SSQ1 [KLMA_50274]

313. diffusion: protein asparagine [c]<=>[r] (r_1701)
   protein asparagine [cytoplasm] → protein asparagine [endoplasmic Reticulum]

314. diffusion: protein asparagine [c]<=>[r] (reversible) (r_1701_REV)
   protein asparagine [endoplasmic Reticulum] → protein asparagine [cytoplasm]

315. diffusion: pyruvate [e]<=>[c] (r_1702)
   pyruvate [cytoplasm] → pyruvate [extracellular]
   Genes: GRP78 [KLMA_20691] or KLMA_60040 or SSA2 [KLMA_20459] or SSA3 [KLMA_80367] or SSB [KLMA_50592] or SSC1 [KLMA_10712] or SSQ1 [KLMA_50274]

316. diffusion: pyruvate [e]<=>[c] (reversible) (r_1702_REV)
   pyruvate [extracellular] → pyruvate [cytoplasm]
   Genes: GRP78 [KLMA_20691] or KLMA_60040 or SSA2 [KLMA_20459] or SSA3 [KLMA_80367] or SSB [KLMA_50592] or SSC1 [KLMA_10712] or SSQ1 [KLMA_50274]

317. diffusion: sn-glycero-3-phosphocholine[e]<=>[c] (r_1705)
   sn-glycero-3-phosphocholine [extracellular] → sn-glycero-3-phosphocholine [cytoplasm]
   Genes: KLMA_30601 or KLMA_30672

318. diffusion: sn-glycero-3-phosphocholine[e]<=>[c] (reversible) (r_1705_REV)
   sn-glycero-3-phosphocholine [cytoplasm] → sn-glycero-3-phosphocholine [extracellular]
   Genes: KLMA_30601 or KLMA_30672

319. diffusion: stearate [e]<=>[c] (r_1706)
   stearate [cytoplasm] → stearate [extracellular]
   Genes: GRP78 [KLMA_20691] or SSA2 [KLMA_20459] or SSA3 [KLMA_80367] or SSB [KLMA_50592] or SSC1 [KLMA_10712] or SSQ1 [KLMA_50274]

320. diffusion: stearate [e]<=>[c] (reversible) (r_1706_REV)
   stearate [extracellular] → stearate [cytoplasm]
   Genes: GRP78 [KLMA_20691] or SSA2 [KLMA_20459] or SSA3 [KLMA_80367] or SSB [KLMA_50592] or SSC1 [KLMA_10712] or SSQ1 [KLMA_50274]

321. diffusion: stearate [m]<=>[c] (reversible) (r_1707_REV)
   stearate [cytoplasm] → stearate [mitochondrion]
   Genes: NCE102 [KLMA_50482]

322. diffusion: stearate [m]<=>[c] (r_1707)
   stearate [mitochondrion] → stearate [cytoplasm]
   Genes: NCE102 [KLMA_50482]

323. diffusion: sulphate [e]<=>[c] (r_1708)
   sulphate [extracellular] → sulphate [cytoplasm]
   Genes: GRP78 [KLMA_20691] or KLMA_20368 or KLMA_20505 or RRT8 [KLMA_10598] or SSA2 [KLMA_20459] or SSA3 [KLMA_80367] or SSB [KLMA_50592] or SSC1 [KLMA_10712] or SSQ1 [KLMA_50274] or SUL2 [KLMA_40147]

324. diffusion: sulphate [e]<=>[c] (reversible) (r_1708_REV)
   sulphate [cytoplasm] → sulphate [extracellular]
   Genes: GRP78 [KLMA_20691] or KLMA_20368 or KLMA_20505 or RRT8 [KLMA_10598] or SSA2 [KLMA_20459] or SSA3 [KLMA_80367] or SSB [KLMA_50592] or SSC1 [KLMA_10712] or SSQ1 [KLMA_50274] or SUL2 [KLMA_40147]

325. diffusion: taurine[c]<=>[e] (r_1710)
   taurine [cytoplasm] → taurine [extracellular]

326. diffusion: taurine[c]<=>[e] (reversible) (r_1710_REV)
   taurine [extracellular] → taurine [cytoplasm]

327. diffusion: TRX1 [c]=>[m] (r_1713)
   TRX1 [cytoplasm] → TRX1 [mitochondrion]
   Genes: PEX3 [KLMA_60104]

328. diffusion: TRX1 [m]<=>[c] (r_1714)
   TRX1 [mitochondrion] → TRX1 [cytoplasm]
   Genes: NCE102 [KLMA_50482]

329. diffusion: TRX1 disulphide [c]=>[m] (r_1716)
   TRX1 disulphide [cytoplasm] → TRX1 disulphide [mitochondrion]
   Genes: PEX3 [KLMA_60104]

330. diffusion: TRX1 disulphide [m]<=>[c] (r_1717)
   TRX1 disulphide [mitochondrion] → TRX1 disulphide [cytoplasm]
   Genes: NCE102 [KLMA_50482]

331. diffusion: urate [e]<=>[c] (r_1719)
   urate [cytoplasm] → urate [extracellular]
   Genes: GRP78 [KLMA_20691] or KLMA_60040 or SSA2 [KLMA_20459] or SSA3 [KLMA_80367] or SSB [KLMA_50592] or SSC1 [KLMA_10712] or SSQ1 [KLMA_50274]

332. diffusion: urate [e]<=>[c] (reversible) (r_1719_REV)
   urate [extracellular] → urate [cytoplasm]
   Genes: GRP78 [KLMA_20691] or KLMA_60040 or SSA2 [KLMA_20459] or SSA3 [KLMA_80367] or SSB [KLMA_50592] or SSC1 [KLMA_10712] or SSQ1 [KLMA_50274]

333. diffusion: uridine [e]<=>[c] (r_1720)
   uridine [extracellular] → uridine [cytoplasm]
   Genes: FUN26 [KLMA_30234]

334. diffusion: uridine [e]<=>[c] (reversible) (r_1720_REV)
   uridine [cytoplasm] → uridine [extracellular]
   Genes: FUN26 [KLMA_30234]

335. diffusion: zymosterol [e]<=>[c] (r_1722)
   zymosterol [extracellular] → zymosterol [cytoplasm]
   Genes: ARV1 [KLMA_50573]

336. diffusion: zymosterol [e]<=>[c] (reversible) (r_1722_REV)
   zymosterol [cytoplasm] → zymosterol [extracellular]
   Genes: ARV1 [KLMA_50573]